Phospholipid Biosynthesis CL(18:0/18:1(9Z)/18:0/18:1(9Z)) (SMP0122071, PW123379)

Organism: Pseudomonas aeruginosa
Category: Metabolic
Propagated by homology from PW001774

Summary
Phospholipids are membrane components in P. aeruginosa. All phospholipids contain sn-glycerol-3-phosphate esterified with fatty acids at the sn-1 and sn-2 positions. The reaction starts from a glycerone phosphate (dihydroxyacetone phosphate) produced in glycolysis. The glycerone phosphate is transformed into an sn-glycerol 3-phosphate (glycerol 3 phosphate) by NADPH-driven glycerol-3-phosphate dehydrogenase. sn-Glycerol 3-phosphate is transformed to a 1-acyl-sn-glycerol 3-phosphate (lysophosphatidic acid). This can be achieved by an sn-glycerol-3-phosphate acyltransferase that interacts either with a long-chain acyl-CoA or with an acyl-[acp]. The 1-acyl-sn-glycerol 3-phosphate is transformed into a 1,2-diacyl-sn-glycerol 3-phosphate (phosphatidic acid) through a 1-acylglycerol-3-phosphate O-acyltransferase. This compound is then converted into a CPD-diacylglycerol through a CTP phosphatidate cytididyltransferase. CPD-diacylglycerol can be transformed either into an L-1-phosphatidylserine or an L-1-phosphatidylglycerol-phosphate through a phosphatidylserine synthase or a phosphatidylglycerophosphate synthase, respectively. The L-1-phosphatidylserine transforms into L-1-phosphatidylethanolamine through a phosphatidylserine decarboxylase. On the other hand, L-1-phosphatidylglycerol-phosphate gets transformed into an L-1-phosphatidyl-glycerol through a phosphatidylglycerophosphatase. These 2 products combine to produce a cardiolipin and an ethanolamine. The L-1 phosphatidyl-glycerol can also interact with cardiolipin synthase resulting in a glycerol and a cardiolipin.

Reactions
1. Dihydroxyacetone phosphate + Hydrogen Ion + NADPH => NADP + Glycerol 3-phosphate; enzyme: glycerol-3-phosphate dehydrogenase (aerobic); EC 1.1.1.94
2. acyl-[acp] + Glycerol 3-phosphate => a holo-[acyl-carrier protein] + LPA(18:0/0:0); enzyme: Glycerol-3-phosphate acyltransferase (plsB); EC 2.3.1.15
3. LPA(18:0/0:0) + acyl-[acp] => a holo-[acyl-carrier protein] + PA(18:0/18:1(9Z)); EC 2.3.1.51
4. Cytidine triphosphate + Hydrogen Ion + PA(18:0/18:1(9Z)) => CDP-DG(18:0/18:1(9Z)) + Pyrophosphate
5. CDP-DG(18:0/18:1(9Z)) + Glycerol 3-phosphate => Cytidine monophosphate + Hydrogen Ion + PGP(18:0/18:1(9Z)); EC 2.7.8.5
6. Water + PGP(18:0/18:1(9Z)) => PG(18:0/18:1(9Z)) + Phosphate; enzyme: phosphatidylglycerophosphatase
7. 2 PG(18:0/18:1(9Z)) => Glycerol + CL(18:0/18:1(9Z)/18:0/18:1(9Z)); enzyme: cardiolipin synthase (clsA); EC 2.7.8.-
8. CDP-DG(18:0/18:1(9Z)) + L-Serine => Cytidine monophosphate + PS(18:0/18:1(9Z)) + Hydrogen Ion
9. PS(18:0/18:1(9Z)) + Hydrogen Ion => PE(18:0/18:1(9Z)) + Carbon dioxide; enzyme: Phosphatidylserine decarboxylase proenzyme (psd)
10. PG(18:0/18:1(9Z)) + PE(18:0/18:1(9Z)) => Ethanolamine + CL(18:0/18:1(9Z)/18:0/18:1(9Z))
11. LPA(18:0/0:0) + Oleoyl-CoA => Coenzyme A + PA(18:0/18:1(9Z))
12. Stearoyl-CoA + Glycerol 3-phosphate => Coenzyme A + LPA(18:0/0:0); enzyme: Glycerol-3-phosphate acyltransferase (plsB)

Linked pathways
Glycolysis and Pyruvate Dehydrogenase (SMP0000807) via Dihydroxyacetone phosphate

Proteins
Cardiolipin synthase A (clsA, B7V5T6); acyl-[acp]; Phosphatidylserine decarboxylase proenzyme (psd, A6VD70); Glycerol-3-phosphate acyltransferase (plsB, B7V2U0)

Metabolites
CDP-DG(18:0/18:1(9Z)); CL(18:0/18:1(9Z)/18:0/18:1(9Z)); Carbon dioxide; Coenzyme A; Cytidine monophosphate; Cytidine triphosphate; Dihydroxyacetone phosphate; Ethanolamine; Glycerol; Glycerol 3-phosphate; Hydrogen Ion; L-Serine; LPA(18:0/0:0); NADP; NADPH; Oleoyl-CoA; PA(18:0/18:1(9Z)); PE(18:0/18:1(9Z)); PG(18:0/18:1(9Z)); PGP(18:0/18:1(9Z)); PS(18:0/18:1(9Z)); Phosphate; Pyrophosphate; Stearoyl-CoA; Water; a holo-[acyl-carrier protein]